Organism: Rattus norvegicus
Category: Metabolite Pathway / Metabolic
Propagated by homology from SMP0022952

## Summary
A triglyceride (TG, triacylglycerol, TAG, or triacylglyceride) is an ester derived from glycerol and three fatty acids. Triglycerides are the main constituents of body fat in humans and other animals, as well as vegetable fat. They are also present in the blood to enable the bidirectional transference of adipose fat and blood glucose from the liver, and are a major component of human skin oils. (Wikipedia) De novo biosynthesis of triglycerides is also known as the phosphatidic acid pathway, and it is mainly associated with the liver and adipose tissue. All membrane-localized enzymes are coloured dark green in the image. First, dihydroxyacetone phosphate (or glycerone phosphate) from glycolysis is used by the cytosolic enzyme glycerol-3-phosphate dehydrogenase [NAD(+)] to synthesize sn-glycerol 3-phosphate. Second, the mitochondrial outer membrane enzyme glycerol-3-phosphate acyltransferase esterifies an acyl-group to the sn-1 position of sn-glycerol 3-phosphate to form 1-acyl-sn-glycerol 3-phosphate (lysophosphatidic acid or LPA). The next three steps are localized to the endoplasmic reticulum membrane. The enzyme 1-acyl-sn-glycerol-3-phosphate acyltransferase converts LPA into phosphatidic acid (1,2-diacyl-sn-glycerol 3-phosphate) by esterifying an acyl-group to the sn-2 position of the glycerol backbone. Next, magnesium-dependent phosphatidate phosphatase catalyzes the conversion of phosphatidic acid into diacylglycerol. Last, the enzyme diacylglycerol O-acyltransferase synthesizes triacylglycerol from diacylglycerol and a fatty acyl-CoA.

## Reactions among these elements
1. Dihydroxyacetone phosphate + NADH => Glycerol 3-phosphate + NAD; catalyst: Glycerol-3-phosphate dehydrogenase [NAD(+)], cytoplasmic
2. Gondoyl-CoA + Glycerol 3-phosphate => Coenzyme A + LysoPA(20:1(11Z)/0:0); catalyst: Glycerol-3-phosphate acyltransferase (Gpat2)
3. LysoPA(20:1(11Z)/0:0) + Eicosapentaenoyl-CoA => Coenzyme A + PA(20:1(11Z)/20:5(5Z,8Z,11Z,14Z,17Z)); catalyst: 1-Acyl-sn-glycerol-3-phosphate acyltransferase
4. PA(20:1(11Z)/20:5(5Z,8Z,11Z,14Z,17Z)) + Water => DG(20:1(11Z)/20:5(5Z,8Z,11Z,14Z,17Z)/0:0) + Phosphate; catalyst: Phosphatidate phosphatase
5. DG(20:1(11Z)/20:5(5Z,8Z,11Z,14Z,17Z)/0:0) + Arachidonyl-CoA => TG(20:1(11Z)/20:5(5Z,8Z,11Z,14Z,17Z)/20:4(5Z,8Z,11Z,14Z)) + Coenzyme A; catalyst: Diacylglycerol O-acyltransferase

## Proteins
Glycerol-3-phosphate dehydrogenase [NAD(+)], cytoplasmic (Gpd1, Q5I0F4)

## Metabolites
Arachidonyl-CoA; Coenzyme A; DG(20:1(11Z)/20:5(5Z,8Z,11Z,14Z,17Z)/0:0); Dihydroxyacetone phosphate; Eicosapentaenoyl-CoA; Glycerol 3-phosphate; Gondoyl-CoA; Hydrogen Ion; LysoPA(20:1(11Z)/0:0); NAD; NADH; PA(20:1(11Z)/20:5(5Z,8Z,11Z,14Z,17Z)); Phosphate; TG(20:1(11Z)/20:5(5Z,8Z,11Z,14Z,17Z)/20:4(5Z,8Z,11Z,14Z)); Water

## References
PMID 15057822, PMID 22673903

Pathway: De Novo Triacylglycerol Biosynthesis TG(20:1(11Z)/20:5(5Z,8Z,11Z,14Z,17Z)/20:4(5Z,8Z,11Z,14Z)) (SMP0171861, PW173530)